Galactose metabolism in Enterococcus faecalis T19
Subsystem of AGORA2 Enterococcus faecalis T19, a genome-scale metabolic model of Enterococcus faecalis T19, version 2.01. It holds 10 reactions and 15 genes.

reaction | equation | compartment | EC | gene rule | PMID
6PGALSZ: 6-phospho-beta-galactosidase | Water + Lactose 6-phosphate ⇌ 6-Phospho-D-galactose + D-glucose | cytosol | 3.2.1.85 | - | -
6PGALSZ2i: 6-phospho-beta-galactosidase | Water + Lactose 6-phosphate ⇌ 6-Phospho-D-galactose + beta D-glucose | cytosol | 3.2.1.85 | WO7_RS05790 | -
GAL6PI: galactose-6-phosphate isomerase | 6-Phospho-D-galactose ⇌ D-Tagatose 6-phosphate | cytosol | 5.3.1.26 | WO7_RS05760 or WO7_RS05765 | -
LACZ: b-galactosidase | Water + Lactose → D-Galactose + D-glucose | cytosol | 3.2.1.23 | WO7_RS12440 | -
GALK: Galactokinase | ATP + D-Galactose → ADP + D-galactopyranose 1-phosphate + proton | cytosol | 2.7.1.6 | WO7_RS08870 | -
GALT: Galactose-1-Phosphate Uridylyltransferase | D-galactopyranose 1-phosphate + proton + UTP ⇌ Diphosphate + UDP-D-galactose(2-) | cytosol | 2.7.7.10, 2.7.7.64 | WO7_RS08880 or WO7_RS16005 | -
UDPG4E: UDPglucose 4-Epimerase | UDPglucose ⇌ UDP-D-galactose(2-) | cytosol | 5.1.3.2 | WO7_RS06680 or WO7_RS08875 or WO7_RS16010 or WO7_RS13605 | -
UGLT: UDPglucose-Hexose-1-Phosphate Uridylyltransferase | D-galactopyranose 1-phosphate + UDPglucose ⇌ D-Glucose 1-phosphate + UDP-D-galactose(2-) | cytosol | 2.7.7.12 | - | -
GALU: UTP-Glucose-1-Phosphate Uridylyltransferase | D-Glucose 1-phosphate + proton + UTP ⇌ Diphosphate + UDPglucose | cytosol | 2.7.7.9 | WO7_RS12170 | -
TGBPA: Tagatose-bisphosphate aldolase | D-Tagatose 1,6-biphosphate ⇌ Dihydroxyacetone phosphate + Glyceraldehyde 3-phosphate | cytosol | 4.1.2.40 | WO7_RS05775 or WO7_RS06970 or WO7_RS12450 | -

Genes: WO7_RS05790, WO7_RS05760, WO7_RS05765, WO7_RS08870, WO7_RS08880, WO7_RS16005, WO7_RS12170, WO7_RS12440, WO7_RS05775, WO7_RS06970, WO7_RS12450, WO7_RS06680, WO7_RS08875, WO7_RS16010, WO7_RS13605